One subsystem of OptFlux repository model recon2, a genome-scale metabolic model of an organism that the file does not name: 6 reactions.

- 5-Amino-4-oxopentanoate [cytoplasm] ⇌ 5-Amino-4-oxopentanoate [mitochondrion]. 5-Aminolevulinate mitochondrial transport, no gene assigned.
- 2 H+ + Uroporphyrinogen III ⇌ Uroporphyrin I in the cytoplasm. RE3637, no gene assigned.
- Protoporphyrinogen IX [cytoplasm] ⇌ Protoporphyrinogen IX [mitochondrion]. protoporphyrinogen IX mitochondrial transport, no gene assigned.
- coproporphyrinogen I(4-) ⇌ 6 H+ + Coproporphyrin I in the cytoplasm. RE3051, no gene assigned.
- 2 H+ + Uroporphyrinogen III ⇌ Uroporphyrin III in the cytoplasm. RE3053, no gene assigned.
- Coproporphyrinogen III + 2 H+ ⇌ Coproporphyrin III in the cytoplasm. RE3052, no gene assigned.

Subsystem: Heme synthesis